superpathway of fatty acid biosynthesis II (plant) in Rhodotorula toruloides NP11
Subsystem of Rhodosporidium toruloides-GEM_v1.3.0 (ranaabarghout/kinGEMs), a genome-scale metabolic model of Rhodotorula toruloides NP11. It holds 3 reactions and 4 genes.
The model file names no subsystems; reactions are grouped by the subsystem or pathway that their identifiers have in BiGG, VMH, KEGG or MetaCyc, so a group may be only a fragment of its pathway.

- CoA + ATP + stearate -> stearoyl-CoA + AMP + diphosphate in the endoplasmic reticulum membrane. fatty-acid--CoA ligase (stearate), endoplasmic reticulum membrane, encoded by RHTO_00058 or RHTO_04350.
- CoA + ATP + stearate -> diphosphate + AMP + stearoyl-CoA in the lipid particle. fatty-acid--CoA ligase (stearate), lipid particle, encoded by RHTO_00058 or RHTO_04350.
- ATP + CoA + stearate -> AMP + diphosphate + stearoyl-CoA in the peroxisome. fatty-acid--CoA ligase (stearate), peroxisome, encoded by RHTO_04941 or RHTO_04957.

Genes: RHTO_00058, RHTO_04350, RHTO_04941, RHTO_04957